Lactobacillus paracollinoides DSM 15502 = JCM 11969 (Tjmoutinho/Lactobacillus): Nicotinate and nicotinamide metabolism
Organism: Secundilactobacillus paracollinoides DSM 15502 = JCM 11969
12 reactions and 15 genes.
The model file names no subsystems; reactions are grouped by the subsystem or pathway that their identifiers have in BiGG, VMH, KEGG or MetaCyc, so a group may be only a fragment of its pathway.

1. N-Ribosylnicotinamide:orthophosphate ribosyltransferase, EC 2.4.2.1
   Phosphate + N-Ribosylnicotinamide <=> H+ + Nicotinamide + Ribose 1-phosphate  (cytosol)
   Genes: 1423785_._4_._peg_._2608

2. Nicotinamide amidohydrolase, EC 3.5.1.19, 3.5.1.4
   H2O + Nicotinamide => NH3 + Niacin  (cytosol)
   Genes: 1423785_._4_._peg_._1602

3. Nicotinate D-ribonucleoside:orthophosphate ribosyltransferase, EC 2.4.2.1
   Phosphate + Nicotinate D-ribonucleoside <=> H+ + Niacin + Ribose 1-phosphate  (cytosol)
   Genes: 1423785_._4_._peg_._2608

4. Nicotinate D-ribonucleotide:diphosphate phosphoribosyltransferase, EC 2.4.2.11
   PPi + Nicotinate ribonucleotide <=> PRPP + Niacin  (cytosol)
   Genes: 1423785_._4_._peg_._1099 or 1423785_._4_._peg_._1678

5. Nicotinate-nucleotide:pyrophosphate phosphoribosyltransferase (carboxylating), EC 2.4.2.19
   H+ + PRPP + Quinolinate => CO2 + PPi + Nicotinate ribonucleotide  (cytosol)
   Genes: 1423785_._4_._peg_._3179 or 1423785_._4_._peg_._1368

6. ATP:nicotinamide-nucleotide adenylyltransferase, EC 2.7.7.1, 2.7.7.18
   ATP + Nicotinate ribonucleotide <=> PPi + Deamido-NAD  (cytosol)
   Genes: 1423785_._4_._peg_._2089 or 1423785_._4_._peg_._2089

7. deamido-NAD+:ammonia ligase (AMP-forming), EC 6.3.1.5, 6.3.5.1
   ATP + NH3 + Deamido-NAD => NAD + PPi + AMP + 2 H+  (cytosol)
   Genes: 1423785_._4_._peg_._1677

8. NADPH:NAD+ oxidoreductase (B-specific), EC 1.6.1.1, 1.6.1.2, 1.6.1.3
   NAD + NADPH <=> NADH + NADP  (cytosol)
   Genes: (1423785_._4_._peg_._65 or 1423785_._4_._peg_._66) or 1423785_._4_._peg_._64

9. ATP:N-ribosylnicotinamide 5'-phosphotransferase, EC 2.7.1.22
   ATP + N-Ribosylnicotinamide <=> ADP + H+ + Nicotinamide ribonucleotide  (cytosol)
   Genes: 1423785_._4_._peg_._2683 or 1423785_._4_._peg_._3025

10. ATP:nicotinamide-nucleotide adenylyltransferase, EC 2.7.7.1, 2.7.7.18
   ATP + Nicotinamide ribonucleotide <=> NAD + PPi  (cytosol)
   Genes: 1423785_._4_._peg_._2089

11. ATP:NAD+ 2'-phosphotransferase, EC 2.7.1.23
   ATP + NAD <=> NADP + ADP + H+  (cytosol)
   Genes: 1423785_._4_._peg_._376

12. 2,6-dihydroxypseudooxynicotinehydrolase, EC 3.7.1.-, 3.7.1.19
   H2O + 2,6-Dihydroxypseudooxynicotine <=> H+ + 2,6-Dihydroxypyridine + 4-Methylaminobutyrate  (cytosol)
   Genes: 1423785_._4_._peg_._2357